# Metabolic pathways - Pseudoduganella lutea (part 1 of 5)
KEGG pathway plue01100
Organism: Pseudoduganella lutea (Prokaryotes > Bacteria > Betaproteobacteria > Pseudoduganella)
The steps and any description are KEGG's general ones. This genome's genes are matched to them by orthology.
Only part of this genome's gene assignments is listed here.
Class: Pathway map

Fatty acid biosynthesis, elongation (module M00083, complete in this genome):
1. Acetyl-[acyl-carrier protein] + Malonyl-[acyl-carrier protein] <=> Acetoacetyl-[acp]. Acetyl-[acyl-carrier protein] + Malonyl-[acyl-carrier protein] <=> Acetoacetyl-[acp] + CO2 + Acyl-carrier protein (R04355, EC 2.3.1.41). Catalysed by 3-oxoacyl-[acyl-carrier-protein] synthase I: EWM63_20325.
2. Acetoacetyl-[acp] <=> (3R)-3-Hydroxybutanoyl-[acyl-carrier protein]. (3R)-3-Hydroxybutanoyl-[acyl-carrier protein] + NADP+ <=> Acetoacetyl-[acp] + NADPH + H+ (R04533, EC 1.1.1.100). Catalysed by 3-oxoacyl-[acyl-carrier protein] reductase: fabG (EWM63_22120).
3. (3R)-3-Hydroxybutanoyl-[acyl-carrier protein] <=> But-2-enoyl-[acyl-carrier protein]. (3R)-3-Hydroxybutanoyl-[acyl-carrier protein] <=> But-2-enoyl-[acyl-carrier protein] + H2O (R04428, EC 4.2.1.59). Catalysed by 3-hydroxyacyl-[acyl-carrier-protein] dehydratase: fabZ (EWM63_24430).
4. But-2-enoyl-[acyl-carrier protein] <=> Butyryl-[acp]. Butyryl-[acp] + NAD+ <=> But-2-enoyl-[acyl-carrier protein] + NADH + H+ (R04429, EC 1.3.1.9). Catalysed by enoyl-[acyl-carrier protein] reductase I: fabI (EWM63_02710). Alternatively: Butyryl-[acp] + NADP+ <=> But-2-enoyl-[acyl-carrier protein] + NADPH + H+ (R04430, EC 1.3.1.10). Catalysed by enoyl-[acyl-carrier protein] reductase I: fabI.
5. Butyryl-[acp] + Malonyl-[acyl-carrier protein] <=> 3-Oxohexanoyl-[acp]. Butyryl-[acp] + Malonyl-[acyl-carrier protein] <=> 3-Oxohexanoyl-[acp] + CO2 + Acyl-carrier protein (R04952, EC 2.3.1.41). Catalysed by 3-oxoacyl-[acyl-carrier-protein] synthase I: EWM63_20325.
6. 3-Oxohexanoyl-[acp] <=> (3R)-3-Hydroxyhexanoyl-[acyl-carrier protein]. (3R)-3-Hydroxyhexanoyl-[acyl-carrier protein] + NADP+ <=> 3-Oxohexanoyl-[acp] + NADPH + H+ (R04953, EC 1.1.1.100). Catalysed by 3-oxoacyl-[acyl-carrier protein] reductase: fabG.
7. (3R)-3-Hydroxyhexanoyl-[acyl-carrier protein] <=> trans-Hex-2-enoyl-[acp]. (3R)-3-Hydroxyhexanoyl-[acyl-carrier protein] <=> trans-Hex-2-enoyl-[acp] + H2O (R04954, EC 4.2.1.59). Catalysed by 3-hydroxyacyl-[acyl-carrier-protein] dehydratase: fabZ.
8. trans-Hex-2-enoyl-[acp] <=> Hexanoyl-[acp]. Hexanoyl-[acp] + NAD+ <=> trans-Hex-2-enoyl-[acp] + NADH + H+ (R04955, EC 1.3.1.9). Catalysed by enoyl-[acyl-carrier protein] reductase I: fabI. Alternatively: Hexanoyl-[acp] + NADP+ <=> trans-Hex-2-enoyl-[acp] + NADPH + H+ (R04956, EC 1.3.1.10). Catalysed by enoyl-[acyl-carrier protein] reductase I: fabI.
9. Hexanoyl-[acp] + Malonyl-[acyl-carrier protein] <=> 3-Oxooctanoyl-[acp]. Hexanoyl-[acp] + Malonyl-[acyl-carrier protein] <=> 3-Oxooctanoyl-[acp] + CO2 + Acyl-carrier protein (R04957, EC 2.3.1.41). Catalysed by 3-oxoacyl-[acyl-carrier-protein] synthase I: EWM63_20325.
10. 3-Oxooctanoyl-[acp] <=> (3R)-3-Hydroxyoctanoyl-[acyl-carrier protein]. (3R)-3-Hydroxyoctanoyl-[acyl-carrier protein] + NADP+ <=> 3-Oxooctanoyl-[acp] + NADPH + H+ (R04536, EC 1.1.1.100). Catalysed by 3-oxoacyl-[acyl-carrier protein] reductase: fabG.
11. (3R)-3-Hydroxyoctanoyl-[acyl-carrier protein] <=> trans-Oct-2-enoyl-[acp]. (3R)-3-Hydroxyoctanoyl-[acyl-carrier protein] <=> trans-Oct-2-enoyl-[acp] + H2O (R04537, EC 4.2.1.59). Catalysed by 3-hydroxyacyl-[acyl-carrier-protein] dehydratase: fabZ.
12. trans-Oct-2-enoyl-[acp] <=> Octanoyl-[acp]. Octanoyl-[acp] + NAD+ <=> trans-Oct-2-enoyl-[acp] + NADH + H+ (R04958, EC 1.3.1.9). Catalysed by enoyl-[acyl-carrier protein] reductase I: fabI. Alternatively: Octanoyl-[acp] + NADP+ <=> trans-Oct-2-enoyl-[acp] + NADPH + H+ (R04959, EC 1.3.1.10). Catalysed by enoyl-[acyl-carrier protein] reductase I: fabI.
13. Octanoyl-[acp] + Malonyl-[acyl-carrier protein] <=> 3-Oxodecanoyl-[acp]. Octanoyl-[acp] + Malonyl-[acyl-carrier protein] <=> 3-Oxodecanoyl-[acp] + CO2 + Acyl-carrier protein (R04960, EC 2.3.1.41). Catalysed by 3-oxoacyl-[acyl-carrier-protein] synthase I: EWM63_20325.
14. 3-Oxodecanoyl-[acp] <=> (3R)-3-Hydroxydecanoyl-[acyl-carrier protein]. (3R)-3-Hydroxydecanoyl-[acyl-carrier protein] + NADP+ <=> 3-Oxodecanoyl-[acp] + NADPH (R04534, EC 1.1.1.100). Catalysed by 3-oxoacyl-[acyl-carrier protein] reductase: fabG.
15. (3R)-3-Hydroxydecanoyl-[acyl-carrier protein] <=> trans-Dec-2-enoyl-[acp]. (3R)-3-Hydroxydecanoyl-[acyl-carrier protein] <=> trans-Dec-2-enoyl-[acp] + H2O (R04535, EC 4.2.1.59). Catalysed by 3-hydroxyacyl-[acyl-carrier-protein] dehydratase: fabZ.
16. trans-Dec-2-enoyl-[acp] <=> Decanoyl-[acp]. Decanoyl-[acp] + NAD+ <=> trans-Dec-2-enoyl-[acp] + NADH + H+ (R04961, EC 1.3.1.9). Catalysed by enoyl-[acyl-carrier protein] reductase I: fabI. Alternatively: Decanoyl-[acp] + NADP+ <=> trans-Dec-2-enoyl-[acp] + NADPH + H+ (R04962, EC 1.3.1.10). Catalysed by enoyl-[acyl-carrier protein] reductase I: fabI.
17. Decanoyl-[acp] + Malonyl-[acyl-carrier protein] <=> 3-Oxododecanoyl-[acp]. Decanoyl-[acp] + Malonyl-[acyl-carrier protein] <=> 3-Oxododecanoyl-[acp] + CO2 + Acyl-carrier protein (R04963, EC 2.3.1.41). Catalysed by 3-oxoacyl-[acyl-carrier-protein] synthase I: EWM63_20325.
18. 3-Oxododecanoyl-[acp] <=> (3R)-3-Hydroxydodecanoyl-[acyl-carrier protein]. (3R)-3-Hydroxydodecanoyl-[acyl-carrier protein] + NADP+ <=> 3-Oxododecanoyl-[acp] + NADPH + H+ (R04964, EC 1.1.1.100). Catalysed by 3-oxoacyl-[acyl-carrier protein] reductase: fabG.
19. (3R)-3-Hydroxydodecanoyl-[acyl-carrier protein] <=> trans-Dodec-2-enoyl-[acp]. (3R)-3-Hydroxydodecanoyl-[acyl-carrier protein] <=> trans-Dodec-2-enoyl-[acp] + H2O (R04965, EC 4.2.1.59). Catalysed by 3-hydroxyacyl-[acyl-carrier-protein] dehydratase: fabZ.
20. trans-Dodec-2-enoyl-[acp] <=> Dodecanoyl-[acyl-carrier protein]. Dodecanoyl-[acyl-carrier protein] + NAD+ <=> trans-Dodec-2-enoyl-[acp] + NADH + H+ (R04724, EC 1.3.1.9). Catalysed by enoyl-[acyl-carrier protein] reductase I: fabI. Alternatively: Dodecanoyl-[acyl-carrier protein] + NADP+ <=> trans-Dodec-2-enoyl-[acp] + NADPH + H+ (R04725, EC 1.3.1.10). Catalysed by enoyl-[acyl-carrier protein] reductase I: fabI.
21. Dodecanoyl-[acyl-carrier protein] + Malonyl-[acyl-carrier protein] <=> 3-Oxotetradecanoyl-[acp]. Dodecanoyl-[acyl-carrier protein] + Malonyl-[acyl-carrier protein] <=> 3-Oxotetradecanoyl-[acp] + CO2 + Acyl-carrier protein (R04726, EC 2.3.1.41). Catalysed by 3-oxoacyl-[acyl-carrier-protein] synthase I: EWM63_20325.
22. 3-Oxotetradecanoyl-[acp] <=> (3R)-3-Hydroxytetradecanoyl-[acyl-carrier protein]. (3R)-3-Hydroxytetradecanoyl-[acyl-carrier protein] + NADP+ <=> 3-Oxotetradecanoyl-[acp] + NADPH + H+ (R04566, EC 1.1.1.100). Catalysed by 3-oxoacyl-[acyl-carrier protein] reductase: fabG.
23. (3R)-3-Hydroxytetradecanoyl-[acyl-carrier protein] <=> trans-Tetradec-2-enoyl-[acp]. (3R)-3-Hydroxytetradecanoyl-[acyl-carrier protein] <=> trans-Tetradec-2-enoyl-[acp] + H2O (R04568, EC 4.2.1.59). Catalysed by 3-hydroxyacyl-[acyl-carrier-protein] dehydratase: fabZ.
24. trans-Tetradec-2-enoyl-[acp] <=> Tetradecanoyl-[acp]. Tetradecanoyl-[acp] + NAD+ <=> trans-Tetradec-2-enoyl-[acp] + NADH + H+ (R04966, EC 1.3.1.9). Catalysed by enoyl-[acyl-carrier protein] reductase I: fabI. Alternatively: Tetradecanoyl-[acp] + NADP+ <=> trans-Tetradec-2-enoyl-[acp] + NADPH + H+ (R04967, EC 1.3.1.10). Catalysed by enoyl-[acyl-carrier protein] reductase I: fabI.
25. Tetradecanoyl-[acp] + Malonyl-[acyl-carrier protein] <=> 3-Oxohexadecanoyl-[acp]. Tetradecanoyl-[acp] + Malonyl-[acyl-carrier protein] <=> 3-Oxohexadecanoyl-[acp] + CO2 + Acyl-carrier protein (R04968, EC 2.3.1.41). Catalysed by 3-oxoacyl-[acyl-carrier-protein] synthase I: EWM63_20325.
26. 3-Oxohexadecanoyl-[acp] <=> (3R)-3-Hydroxypalmitoyl-[acyl-carrier protein]. (3R)-3-Hydroxypalmitoyl-[acyl-carrier protein] + NADP+ <=> 3-Oxohexadecanoyl-[acp] + NADPH + H+ (R04543, EC 1.1.1.100). Catalysed by 3-oxoacyl-[acyl-carrier protein] reductase: fabG.
27. (3R)-3-Hydroxypalmitoyl-[acyl-carrier protein] <=> trans-Hexadec-2-enoyl-[acp]. (3R)-3-Hydroxypalmitoyl-[acyl-carrier protein] <=> trans-Hexadec-2-enoyl-[acp] + H2O (R04544, EC 4.2.1.59). Catalysed by 3-hydroxyacyl-[acyl-carrier-protein] dehydratase: fabZ.
28. trans-Hexadec-2-enoyl-[acp] <=> Hexadecanoyl-[acp]. Hexadecanoyl-[acp] + NAD+ <=> trans-Hexadec-2-enoyl-[acp] + NADH + H+ (R04969, EC 1.3.1.9). Catalysed by enoyl-[acyl-carrier protein] reductase I: fabI. Alternatively: Hexadecanoyl-[acp] + NADP+ <=> trans-Hexadec-2-enoyl-[acp] + NADPH + H+ (R04970, EC 1.3.1.10). Catalysed by enoyl-[acyl-carrier protein] reductase I: fabI.

Benzoate degradation, benzoate => catechol / methylbenzoate => methylcatechol (module M00551, complete in this genome):
1. Benzoate <=> (1R,6S)-1,6-Dihydroxycyclohexa-2,4-diene-1-carboxylate. Benzoate + NADH + H+ + Oxygen <=> (1R,6S)-1,6-Dihydroxycyclohexa-2,4-diene-1-carboxylate + NAD+ (R05621, EC 1.14.12.10). Catalysed by benzoate/toluate 1,2-dioxygenase subunit alpha: benA (EWM63_24845); benzoate/toluate 1,2-dioxygenase subunit beta: benB (EWM63_24850).
2. (1R,6S)-1,6-Dihydroxycyclohexa-2,4-diene-1-carboxylate <=> Catechol. (1R,6S)-1,6-Dihydroxycyclohexa-2,4-diene-1-carboxylate + NAD+ <=> Catechol + NADH + CO2 + H+ (R00813, EC 1.3.1.25). Catalysed by dihydroxycyclohexadiene carboxylate dehydrogenase: EWM63_24860.
3. New starting compound: Toluate <=> cis-1,2-Dihydroxy-4-methylcyclohexa-3,5-diene-1-carboxylate. Toluate + Oxygen + NADH + H+ <=> cis-1,2-Dihydroxy-4-methylcyclohexa-3,5-diene-1-carboxylate + NAD+ (R05290, EC 1.14.12.-). Catalysed by benzoate/toluate 1,2-dioxygenase subunit alpha: benA; benzoate/toluate 1,2-dioxygenase subunit beta: benB.
4. cis-1,2-Dihydroxy-4-methylcyclohexa-3,5-diene-1-carboxylate <=> 4-Methylcatechol. cis-1,2-Dihydroxy-4-methylcyclohexa-3,5-diene-1-carboxylate + NAD+ <=> 4-Methylcatechol + CO2 + NADH + H+ (R05292, EC 1.3.1.67). Catalysed by dihydroxycyclohexadiene carboxylate dehydrogenase: EWM63_24860.
5. New starting compound: o-Toluate <=> 1,2-Dihydroxy-6-methylcyclohexa-3,5-dienecarboxylate. o-Toluate + Oxygen + NADH + H+ <=> 1,2-Dihydroxy-6-methylcyclohexa-3,5-dienecarboxylate + NAD+ (R05428, EC 1.14.12.-). Catalysed by benzoate/toluate 1,2-dioxygenase subunit alpha: benA; benzoate/toluate 1,2-dioxygenase subunit beta: benB.
6. 1,2-Dihydroxy-6-methylcyclohexa-3,5-dienecarboxylate <=> 2,3-Dihydroxytoluene. 1,2-Dihydroxy-6-methylcyclohexa-3,5-dienecarboxylate + NAD+ <=> 2,3-Dihydroxytoluene + NADH + CO2 + H+ (R05314, EC 1.3.1.68). Catalysed by dihydroxycyclohexadiene carboxylate dehydrogenase: EWM63_24860.
7. New starting compound: m-Methylbenzoate <=> 1,6-Dihydroxy-5-methylcyclohexa-2,4-dienecarboxylate. m-Methylbenzoate + NADH + Oxygen + H+ <=> 1,6-Dihydroxy-5-methylcyclohexa-2,4-dienecarboxylate + NAD+ (R05665, EC 1.14.12.-). Catalysed by benzoate/toluate 1,2-dioxygenase subunit alpha: benA; benzoate/toluate 1,2-dioxygenase subunit beta: benB.
8. 1,6-Dihydroxy-5-methylcyclohexa-2,4-dienecarboxylate <=> 2,3-Dihydroxytoluene. 1,6-Dihydroxy-5-methylcyclohexa-2,4-dienecarboxylate + NAD+ <=> 2,3-Dihydroxytoluene + CO2 + NADH + H+ (R05309, EC 1.3.1.-). Catalysed by dihydroxycyclohexadiene carboxylate dehydrogenase: EWM63_24860.

PreQ1 biosynthesis, GTP => 7-Aminomethyl-7-deazaguanine (module M00988, complete in this genome):
1. GTP <=> Formamidopyrimidine nucleoside triphosphate. GTP + H2O <=> Formamidopyrimidine nucleoside triphosphate (R00428, EC 3.5.4.16). Catalysed by GTP cyclohydrolase IA: folE (EWM63_14350).
2. Formamidopyrimidine nucleoside triphosphate <=> 2,5-Diaminopyrimidine nucleoside triphosphate. Formamidopyrimidine nucleoside triphosphate + H2O <=> 2,5-Diaminopyrimidine nucleoside triphosphate + Formate (R05046, EC 3.5.4.16). Catalysed by GTP cyclohydrolase IA: folE.
3. 2,5-Diaminopyrimidine nucleoside triphosphate <=> 2,5-Diamino-6-(5'-triphosphoryl-3',4'-trihydroxy-2'-oxopentyl)-amino-4-oxopyrimidine (R05048, EC 3.5.4.16). Catalysed by GTP cyclohydrolase IA: folE.
4. 2,5-Diamino-6-(5'-triphosphoryl-3',4'-trihydroxy-2'-oxopentyl)-amino-4-oxopyrimidine <=> 7,8-Dihydroneopterin 3'-triphosphate. 7,8-Dihydroneopterin 3'-triphosphate + H2O <=> 2,5-Diamino-6-(5'-triphosphoryl-3',4'-trihydroxy-2'-oxopentyl)-amino-4-oxopyrimidine (R04639, EC 3.5.4.16). Catalysed by GTP cyclohydrolase IA: folE.
5. 7,8-Dihydroneopterin 3'-triphosphate <=> 6-Carboxy-5,6,7,8-tetrahydropterin. 7,8-Dihydroneopterin 3'-triphosphate + H2O <=> 6-Carboxy-5,6,7,8-tetrahydropterin + Acetaldehyde + Triphosphate (R09959, EC 4.1.2.50). Catalysed by 6-pyruvoyltetrahydropterin/6-carboxytetrahydropterin synthase: queD (EWM63_28670).
6. 6-Carboxy-5,6,7,8-tetrahydropterin <=> 7-Carboxy-7-carbaguanine. 6-Carboxy-5,6,7,8-tetrahydropterin <=> 7-Carboxy-7-carbaguanine + Ammonia (R10002, EC 4.3.99.3). Catalysed by 7-carboxy-7-deazaguanine synthase: queE (EWM63_28665).
7. 7-Carboxy-7-carbaguanine <=> 7-Cyano-7-carbaguanine. 2 ATP + Ammonia + 7-Carboxy-7-carbaguanine <=> 2 AMP + 2 Diphosphate + 7-Cyano-7-carbaguanine (R09978, EC 6.3.4.20). Catalysed by 7-cyano-7-deazaguanine synthase: queC (EWM63_09885).
8. 7-Cyano-7-carbaguanine <=> 7-Aminomethyl-7-carbaguanine. 7-Aminomethyl-7-carbaguanine + 2 NADP+ <=> 7-Cyano-7-carbaguanine + 2 NADPH + 2 H+ (R07605, EC 1.7.1.13). Catalysed by 7-cyano-7-deazaguanine reductase: queF (EWM63_10425).

Methylcitrate cycle (module M00982, complete in this genome):
1. Oxaloacetate + Propanoyl-CoA <=> 2-Methylcitrate. 2-Methylcitrate + CoA <=> Propanoyl-CoA + Oxaloacetate + H2O (R00931, EC 2.3.3.5). Catalysed by 2-methylcitrate synthase: EWM63_05425.
2. 2-Methylcitrate <=> 2-Methyl-trans-aconitate. 2-Methylcitrate <=> 2-Methyl-trans-aconitate + H2O (R11263, EC 4.2.1.117). Catalysed by 2-methylcitrate dehydratase (2-methyl-trans-aconitate forming): acnD (EWM63_05420).
3. 2-Methyl-trans-aconitate <=> (Z)-But-2-ene-1,2,3-tricarboxylate (R11264, EC 5.3.3.-). Catalysed by 2-methylaconitate isomerase: prpF (EWM63_05415).
4. (Z)-But-2-ene-1,2,3-tricarboxylate <=> (2S,3R)-3-Hydroxybutane-1,2,3-tricarboxylate. (2S,3R)-3-Hydroxybutane-1,2,3-tricarboxylate <=> (Z)-But-2-ene-1,2,3-tricarboxylate + H2O (R04425, EC 4.2.1.99). Catalysed by aconitate hydratase A / 2-methylisocitrate dehydratase: acnA (EWM63_20540).
5. (2S,3R)-3-Hydroxybutane-1,2,3-tricarboxylate <=> Succinate. (2S,3R)-3-Hydroxybutane-1,2,3-tricarboxylate <=> Pyruvate + Succinate (R00409, EC 4.1.3.30). Catalysed by isocitrate/methylisocitrate lyase: EWM63_01535; methylisocitrate lyase: prpB (EWM63_05430).
6. Succinate <=> Fumarate. Quinone + Succinate <=> Hydroquinone + Fumarate (R02164, EC 1.3.5.1). Catalysed by succinate dehydrogenase flavoprotein subunit: EWM63_20575; succinate dehydrogenase iron-sulfur subunit: EWM63_01045; succinate dehydrogenase cytochrome b subunit: sdhC (EWM63_01030), sdhC (EWM63_20565); succinate dehydrogenase membrane anchor subunit: sdhD (EWM63_01035), sdhD (EWM63_20570).
7. Fumarate <=> (S)-Malate. (S)-Malate <=> Fumarate + H2O (R01082, EC 4.2.1.2). Catalysed by fumarate hydratase, class II: fumC (EWM63_06365).
8. (S)-Malate <=> Oxaloacetate. (S)-Malate + Quinone <=> Oxaloacetate + Hydroquinone (R00361, EC 1.1.5.4). Catalysed by malate dehydrogenase (quinone): mqo (EWM63_02765).

Valine/isoleucine biosynthesis, pyruvate => valine / 2-oxobutanoate => isoleucine (module M00019, complete in this genome):
1. Pyruvate <=> (S)-2-Acetolactate. (S)-2-Acetolactate + CO2 <=> 2 Pyruvate (R00226, EC 2.2.1.6). Catalysed by acetolactate synthase I/II/III large subunit: EWM63_21040; acetolactate synthase I/III small subunit: ilvN (EWM63_21045).
2. (S)-2-Acetolactate <=> 3-Hydroxy-3-methyl-2-oxobutanoic acid (R05071, EC 1.1.1.86). Catalysed by ketol-acid reductoisomerase: ilvC (EWM63_21050).
3. 3-Hydroxy-3-methyl-2-oxobutanoic acid => (R)-2,3-Dihydroxy-3-methylbutanoate. (R)-2,3-Dihydroxy-3-methylbutanoate + NADP+ <=> 3-Hydroxy-3-methyl-2-oxobutanoic acid + NADPH + H+ (R04440, EC 1.1.1.86). Catalysed by ketol-acid reductoisomerase: ilvC.
- Alternative to steps 2-3: (S)-2-Acetolactate => (R)-2,3-Dihydroxy-3-methylbutanoate. (R)-2,3-Dihydroxy-3-methylbutanoate + NADP+ <=> (S)-2-Acetolactate + NADPH + H+ (R04439, EC 1.1.1.86). Catalysed by ketol-acid reductoisomerase: ilvC.
4. (R)-2,3-Dihydroxy-3-methylbutanoate <=> 3-Methyl-2-oxobutanoic acid. Reaction R04441.
5. 3-Methyl-2-oxobutanoic acid <=> L-Valine. Reaction R01214.
6. New starting compound: 2-Oxobutanoate <=> (S)-2-Aceto-2-hydroxybutanoate. Pyruvate + 2-Oxobutanoate <=> (S)-2-Aceto-2-hydroxybutanoate + CO2 (R08648, EC 2.2.1.6). Catalysed by acetolactate synthase I/II/III large subunit: EWM63_21040; acetolactate synthase I/III small subunit: ilvN.
7. (S)-2-Aceto-2-hydroxybutanoate <=> (R)-3-Hydroxy-3-methyl-2-oxopentanoate (R05069, EC 1.1.1.86). Catalysed by ketol-acid reductoisomerase: ilvC.
8. (R)-3-Hydroxy-3-methyl-2-oxopentanoate => (R)-2,3-Dihydroxy-3-methylpentanoate. (R)-2,3-Dihydroxy-3-methylpentanoate + NADP+ <=> (R)-3-Hydroxy-3-methyl-2-oxopentanoate + NADPH + H+ (R05068, EC 1.1.1.86). Catalysed by ketol-acid reductoisomerase: ilvC.
9. (R)-2,3-Dihydroxy-3-methylpentanoate <=> (S)-3-Methyl-2-oxopentanoic acid. Reaction R05070.
10. (S)-3-Methyl-2-oxopentanoic acid <=> L-Isoleucine. Reaction R02199.

Histidine biosynthesis, PRPP => histidine (module M00026, complete in this genome):
1. 5-Phospho-alpha-D-ribose 1-diphosphate <=> 1-(5-Phospho-D-ribosyl)-ATP. Reaction R01071.
2. 1-(5-Phospho-D-ribosyl)-ATP <=> Phosphoribosyl-AMP. Reaction R04035.
3. Phosphoribosyl-AMP <=> 5-(5-Phospho-D-ribosylaminoformimino)-1-(5-phosphoribosyl)-imidazole-4-carboxamide. Phosphoribosyl-AMP + H2O <=> 5-(5-Phospho-D-ribosylaminoformimino)-1-(5-phosphoribosyl)-imidazole-4-carboxamide (R04037, EC 3.5.4.19). Catalysed by phosphoribosyl-AMP cyclohydrolase: hisI (EWM63_14000).
4. 5-(5-Phospho-D-ribosylaminoformimino)-1-(5-phosphoribosyl)-imidazole-4-carboxamide <=> N-(5'-Phospho-D-1'-ribulosylformimino)-5-amino-1-(5''-phospho-D-ribosyl)-4-imidazolecarboxamide (R04640, EC 5.3.1.16). Catalysed by phosphoribosylformimino-5-aminoimidazole carboxamide ribotide isomerase: hisA (EWM63_13990).
5. N-(5'-Phospho-D-1'-ribulosylformimino)-5-amino-1-(5''-phospho-D-ribosyl)-4-imidazolecarboxamide <=> D-erythro-1-(Imidazol-4-yl)glycerol 3-phosphate. N-(5'-Phospho-D-1'-ribulosylformimino)-5-amino-1-(5''-phospho-D-ribosyl)-4-imidazolecarboxamide + L-Glutamine <=> D-erythro-1-(Imidazol-4-yl)glycerol 3-phosphate + 1-(5'-Phosphoribosyl)-5-amino-4-imidazolecarboxamide + L-Glutamate (R04558, EC 4.3.2.10). Catalysed by imidazole glycerol-phosphate synthase subunit HisF: hisF (EWM63_13995); imidazole glycerol-phosphate synthase subunit HisH: hisH (EWM63_13985).
6. D-erythro-1-(Imidazol-4-yl)glycerol 3-phosphate <=> 3-(Imidazol-4-yl)-2-oxopropyl phosphate. D-erythro-1-(Imidazol-4-yl)glycerol 3-phosphate <=> 3-(Imidazol-4-yl)-2-oxopropyl phosphate + H2O (R03457, EC 4.2.1.19). Catalysed by imidazoleglycerol-phosphate dehydratase: hisB (EWM63_13980).
7. 3-(Imidazol-4-yl)-2-oxopropyl phosphate <=> L-Histidinol phosphate. Reaction R03243.
8. L-Histidinol phosphate <=> L-Histidinol. L-Histidinol phosphate + H2O <=> L-Histidinol + Orthophosphate (R03013, EC 3.1.3.15). Catalysed by histidinol-phosphatase: hisN (EWM63_22870).
9. L-Histidinol <=> L-Histidinal. L-Histidinol + NAD+ <=> L-Histidinal + NADH + H+ (R03012, EC 1.1.1.23). Catalysed by histidinol dehydrogenase: hisD (EWM63_13965).
10. L-Histidinal <=> L-Histidine. L-Histidinal + H2O + NAD+ <=> L-Histidine + NADH + H+ (R01163, EC 1.1.1.23). Catalysed by histidinol dehydrogenase: hisD.

Glyoxylate cycle (module M00012, complete in this genome):
1. Acetyl-CoA + Oxaloacetate <=> Citrate. Citrate + CoA <=> Acetyl-CoA + H2O + Oxaloacetate (R00351, EC 2.3.3.5). Catalysed by 2-methylcitrate synthase: EWM63_05425.
2. Citrate <=> cis-Aconitate. Citrate <=> cis-Aconitate + H2O (R01325, EC 4.2.1.3). Catalysed by aconitate hydratase A / 2-methylisocitrate dehydratase: acnA.
3. cis-Aconitate <=> Isocitrate. Isocitrate <=> cis-Aconitate + H2O (R01900, EC 4.2.1.3). Catalysed by aconitate hydratase A / 2-methylisocitrate dehydratase: acnA.
4. Isocitrate <=> Glyoxylate. Isocitrate <=> Succinate + Glyoxylate (R00479, EC 4.1.3.1). Catalysed by isocitrate/methylisocitrate lyase: EWM63_01535.
5. Acetyl-CoA + Glyoxylate <=> (S)-Malate. (S)-Malate + CoA <=> Acetyl-CoA + H2O + Glyoxylate (R00472, EC 2.3.3.9). Catalysed by malate synthase: EWM63_29235.
6. (S)-Malate <=> Oxaloacetate. Reaction R00342.

Ubiquinone biosynthesis, prokaryotes, chorismate (+ polyprenyl-PP) => ubiquinol (module M00117, complete in this genome):
1. Chorismate <=> 4-Hydroxybenzoate. Reaction R01302.
2. 4-Hydroxybenzoate + all-trans-Polyprenyl diphosphate <=> 4-Hydroxy-3-polyprenylbenzoate. Reaction R05000.
3. 4-Hydroxy-3-polyprenylbenzoate <=> 2-Polyprenylphenol. 2-Polyprenylphenol + CO2 <=> 4-Hydroxy-3-polyprenylbenzoate (R04985, EC 4.1.1.98). Catalysed by 4-hydroxy-3-polyprenylbenzoate decarboxylase: EWM63_04770.
4. 2-Polyprenylphenol <=> 2-Polyprenyl-6-hydroxyphenol. Reaction R08768.
5. 2-Polyprenyl-6-hydroxyphenol <=> 2-Polyprenyl-6-methoxyphenol. 2-Polyprenyl-6-hydroxyphenol + S-Adenosyl-L-methionine <=> 2-Polyprenyl-6-methoxyphenol + S-Adenosyl-L-homocysteine (R08769, EC 2.1.1.222). Catalysed by 2-polyprenyl-6-hydroxyphenyl methylase / 3-demethylubiquinone-9 3-methyltransferase: ubiG (EWM63_06225).
6. 2-Polyprenyl-6-methoxyphenol <=> 2-Methoxy-6-all-trans-polyprenyl-1,4-benzoquinol. Reaction R12658.
7. 2-Methoxy-6-all-trans-polyprenyl-1,4-benzoquinol <=> 5-Methoxy-2-methyl-3-(all-trans-polyprenyl)benzene-1,4-diol. S-Adenosyl-L-methionine + 2-Methoxy-6-all-trans-polyprenyl-1,4-benzoquinol <=> S-Adenosyl-L-homocysteine + 5-Methoxy-2-methyl-3-(all-trans-polyprenyl)benzene-1,4-diol (R09737, EC 2.1.1.201). Catalysed by demethylmenaquinone methyltransferase / 2-methoxy-6-polyprenyl-1,4-benzoquinol methylase: ubiE (EWM63_10365).
8. 5-Methoxy-2-methyl-3-(all-trans-polyprenyl)benzene-1,4-diol <=> 3-Demethylubiquinol. 5-Methoxy-2-methyl-3-(all-trans-polyprenyl)benzene-1,4-diol + Reduced acceptor + Oxygen <=> 3-Demethylubiquinol + Acceptor + H2O (R12067, EC 1.14.99.60). Catalysed by 3-demethoxyubiquinol 3-hydroxylase: coq7 (EWM63_08830).
9. 3-Demethylubiquinol <=> Ubiquinol. S-Adenosyl-L-methionine + 3-Demethylubiquinol <=> S-Adenosyl-L-homocysteine + Ubiquinol (R12657, EC 2.1.1.64). Catalysed by 2-polyprenyl-6-hydroxyphenyl methylase / 3-demethylubiquinone-9 3-methyltransferase: ubiG.

Lysine biosynthesis, succinyl-DAP pathway, aspartate => lysine (module M00016, complete in this genome):
1. L-Aspartate <=> 4-Phospho-L-aspartate. Reaction R00480.
2. 4-Phospho-L-aspartate <=> L-Aspartate 4-semialdehyde. L-Aspartate 4-semialdehyde + Orthophosphate + NADP+ <=> 4-Phospho-L-aspartate + NADPH + H+ (R02291, EC 1.2.1.11). Catalysed by aspartate-semialdehyde dehydrogenase: asd (EWM63_20025).
3. L-Aspartate 4-semialdehyde <=> (2S,4S)-4-Hydroxy-2,3,4,5-tetrahydrodipicolinate. Reaction R10147.
4. (2S,4S)-4-Hydroxy-2,3,4,5-tetrahydrodipicolinate <=> 2,3,4,5-Tetrahydrodipicolinate. Reaction R04198 or R04199.
5. 2,3,4,5-Tetrahydrodipicolinate <=> N-Succinyl-2-L-amino-6-oxoheptanedioate. Succinyl-CoA + 2,3,4,5-Tetrahydrodipicolinate + H2O <=> CoA + N-Succinyl-2-L-amino-6-oxoheptanedioate (R04365, EC 2.3.1.117). Catalysed by 2,3,4,5-tetrahydropyridine-2,6-dicarboxylate N-succinyltransferase: dapD (EWM63_21550).
6. N-Succinyl-2-L-amino-6-oxoheptanedioate <=> N-Succinyl-LL-2,6-diaminoheptanedioate. N-Succinyl-LL-2,6-diaminoheptanedioate + 2-Oxoglutarate <=> N-Succinyl-2-L-amino-6-oxoheptanedioate + L-Glutamate (R04475, EC 2.6.1.17). Catalysed by N-succinyldiaminopimelate aminotransferase: EWM63_21555.
7. N-Succinyl-LL-2,6-diaminoheptanedioate <=> LL-2,6-Diaminoheptanedioate. Reaction R02734.
8. LL-2,6-Diaminoheptanedioate <=> meso-2,6-Diaminoheptanedioate (R02735, EC 5.1.1.7). Catalysed by diaminopimelate epimerase: EWM63_11420.
9. meso-2,6-Diaminoheptanedioate <=> L-Lysine. meso-2,6-Diaminoheptanedioate <=> L-Lysine + CO2 (R00451, EC 4.1.1.20). Catalysed by diaminopimelate decarboxylase: lysA (EWM63_10820).

Cobalamin biosynthesis, cobyrinate a,c-diamide => cobalamin (module M00122, complete in this genome):
1. Cob(II)yrinate a,c diamide <=> Adenosyl cobyrinate a,c diamide. 2 ATP + 2 Cob(II)yrinate a,c diamide + [Reduced NADPH---hemoprotein reductase] <=> 2 Triphosphate + 2 Adenosyl cobyrinate a,c diamide + [Oxidized NADPH---hemoprotein reductase] (R12184, EC 2.5.1.17). Catalysed by cob(I)alamin adenosyltransferase: cobO (EWM63_09220).
2. Adenosyl cobyrinate a,c diamide <=> Adenosyl cobyrinate hexaamide. Reaction R05225.
3. Adenosyl cobyrinate hexaamide <=> Adenosyl cobinamide. Reaction R07302.
4. Adenosyl cobinamide <=> Adenosyl cobinamide phosphate. Adenosyl cobinamide + ATP <=> Adenosyl cobinamide phosphate + ADP (R05221, EC 2.7.1.156). Catalysed by adenosylcobinamide kinase / adenosylcobinamide-phosphate guanylyltransferase: cobU (EWM63_09230). Alternatively: Adenosyl cobinamide + GTP <=> Adenosyl cobinamide phosphate + GDP (R06558, EC 2.7.1.156). Catalysed by adenosylcobinamide kinase / adenosylcobinamide-phosphate guanylyltransferase: cobU.
5. Adenosyl cobinamide phosphate <=> Adenosine-GDP-cobinamide. Adenosyl cobinamide phosphate + GTP <=> Adenosine-GDP-cobinamide + Diphosphate (R05222, EC 2.7.7.62). Catalysed by adenosylcobinamide kinase / adenosylcobinamide-phosphate guanylyltransferase: cobU.
6. New starting compound: Dimethylbenzimidazole <=> N1-(5-Phospho-alpha-D-ribosyl)-5,6-dimethylbenzimidazole. Nicotinate D-ribonucleotide + Dimethylbenzimidazole <=> Nicotinate + N1-(5-Phospho-alpha-D-ribosyl)-5,6-dimethylbenzimidazole + H+ (R04148, EC 2.4.2.21). Catalysed by nicotinate-nucleotide--dimethylbenzimidazole phosphoribosyltransferase: cobT (EWM63_09190).
7. N1-(5-Phospho-alpha-D-ribosyl)-5,6-dimethylbenzimidazole <=> alpha-Ribazole. Reaction R04594.
8. Adenosine-GDP-cobinamide + alpha-Ribazole <=> Cobamide coenzyme. Reaction R05223.

Pyrimidine degradation, uracil => beta-alanine, thymine => 3-aminoisobutanoate (module M00046, complete in this genome):
1. Uracil <=> 5,6-Dihydrouracil. 5,6-Dihydrouracil + NAD+ <=> Uracil + NADH + H+ (R00977, EC 1.3.1.1). Catalysed by dihydropyrimidine dehydrogenase (NAD+) subunit PreA: preA (EWM63_07770).
2. 5,6-Dihydrouracil <=> 3-Ureidopropionate. 5,6-Dihydrouracil + H2O <=> 3-Ureidopropionate (R02269, EC 3.5.2.2). Catalysed by dihydropyrimidinase: hydA (EWM63_07760).
3. 3-Ureidopropionate <=> beta-Alanine. Reaction R00905.
4. New starting compound: Thymine <=> (R)-5,6-Dihydrothymine. (R)-5,6-Dihydrothymine + NAD+ <=> Thymine + NADH + H+ (R11026, EC 1.3.1.1). Catalysed by dihydropyrimidine dehydrogenase (NAD+) subunit PreA: preA.
5. (R)-5,6-Dihydrothymine <=> (R)-3-Ureidoisobutyrate. (R)-5,6-Dihydrothymine + H2O <=> (R)-3-Ureidoisobutyrate (R03055, EC 3.5.2.2). Catalysed by dihydropyrimidinase: hydA.
6. (R)-3-Ureidoisobutyrate <=> (R)-3-Amino-2-methylpropanoate. Reaction R04666.

Biotin biosynthesis, pimeloyl-ACP/CoA => biotin (module M00123, complete in this genome):
1. Pimeloyl-[acyl-carrier protein] <=> 8-Amino-7-oxononanoate. Pimeloyl-[acyl-carrier protein] + L-Alanine <=> 8-Amino-7-oxononanoate + Acyl-carrier protein + CO2 (R10124, EC 2.3.1.47). Catalysed by 8-amino-7-oxononanoate synthase: bioF (EWM63_13605).
2. New starting compound: Pimeloyl-CoA <=> 8-Amino-7-oxononanoate. Pimeloyl-CoA + L-Alanine <=> 8-Amino-7-oxononanoate + CoA + CO2 (R03210, EC 2.3.1.47). Catalysed by 8-amino-7-oxononanoate synthase: bioF.
3. 8-Amino-7-oxononanoate <=> 7,8-Diaminononanoate. Reaction R03231.
4. 7,8-Diaminononanoate <=> Dethiobiotin. ATP + 7,8-Diaminononanoate + CO2 <=> ADP + Orthophosphate + Dethiobiotin (R03182, EC 6.3.3.3). Catalysed by dethiobiotin synthetase: bioD (EWM63_13600).
5. Dethiobiotin <=> Biotin. Dethiobiotin + Sulfur donor + 2 S-Adenosyl-L-methionine + 2 e- + 2 H+ <=> Biotin + 2 L-Methionine + 2 5'-Deoxyadenosine (R01078, EC 2.8.1.6). Catalysed by biotin synthase: bioB (EWM63_13595).

Lipoic acid biosynthesis, plants and bacteria, octanoyl-ACP => dihydrolipoyl-E2/H (module M00881, complete in this genome):
1. Octanoyl-[acp] <=> [Lipoyl-carrier protein E2]-N6-octanoyl-L-lysine. Octanoyl-[acp] + Lipoyl-carrier protein E2 <=> [Lipoyl-carrier protein E2]-N6-octanoyl-L-lysine + Acyl-carrier protein (R12427, EC 2.3.1.181). Catalysed by lipoyl(octanoyl) transferase: lipB (EWM63_13375).
2. [Lipoyl-carrier protein E2]-N6-octanoyl-L-lysine <=> Enzyme N6-(dihydrolipoyl)lysine. [Lipoyl-carrier protein E2]-N6-octanoyl-L-lysine + [Fe-S] cluster scaffold protein carrying a [4Fe-4S]2+ cluster + 2 S-Adenosyl-L-methionine + 2 Reduced [2Fe-2S] ferredoxin + 8 H+ <=> Enzyme N6-(dihydrolipoyl)lysine + [Fe-S] cluster scaffold protein + 2 Hydrogen sulfide + 4 Fe2+ + 2 L-Methionine + 2 5'-Deoxyadenosine + 2 Oxidized [2Fe-2S] ferredoxin (R12423, EC 2.8.1.8). Catalysed by lipoyl synthase: lipA (EWM63_13380).
3. From the substrate of step 1: Octanoyl-[acp] <=> [Glycine cleavage system H]-N6-octanoyl-L-lysine. Octanoyl-[acp] + Glycine cleavage system H <=> [Glycine cleavage system H]-N6-octanoyl-L-lysine + Acyl-carrier protein (R12428, EC 2.3.1.181). Catalysed by lipoyl(octanoyl) transferase: lipB.
4. [Glycine cleavage system H]-N6-octanoyl-L-lysine <=> Dihydrolipoylprotein. [Glycine cleavage system H]-N6-octanoyl-L-lysine + [Fe-S] cluster scaffold protein carrying a [4Fe-4S]2+ cluster + 2 S-Adenosyl-L-methionine + 2 Reduced [2Fe-2S] ferredoxin + 8 H+ <=> Dihydrolipoylprotein + [Fe-S] cluster scaffold protein + 2 Hydrogen sulfide + 4 Fe2+ + 2 L-Methionine + 2 5'-Deoxyadenosine + 2 Oxidized [2Fe-2S] ferredoxin (R12424, EC 2.8.1.8). Catalysed by lipoyl synthase: lipA.

Serine biosynthesis, glycerate-3P => serine (module M00020, complete in this genome):
1. 3-Phospho-D-glycerate <=> 3-Phosphonooxypyruvate. 3-Phospho-D-glycerate + NAD+ <=> 3-Phosphonooxypyruvate + NADH + H+ (R01513, EC 1.1.1.95). Catalysed by D-3-phosphoglycerate dehydrogenase / 2-oxoglutarate reductase: EWM63_14225.
2. 3-Phosphonooxypyruvate <=> O-Phospho-L-serine. O-Phospho-L-serine + 2-Oxoglutarate <=> 3-Phosphonooxypyruvate + L-Glutamate (R04173, EC 2.6.1.52). Catalysed by phosphoserine aminotransferase: serC (EWM63_06205).
3. O-Phospho-L-serine <=> L-Serine. O-Phospho-L-serine + H2O <=> L-Serine + Orthophosphate (R00582, EC 3.1.3.3). Catalysed by phosphoserine phosphatase: serB (EWM63_29735).

Tryptophan biosynthesis, chorismate => tryptophan (module M00023, complete in this genome):
1. Chorismate <=> Anthranilate. Chorismate + Ammonia <=> Anthranilate + Pyruvate + H2O (R00985, EC 4.1.3.27). Catalysed by anthranilate synthase component II: EWM63_09375. Alternatively: Chorismate + L-Glutamine <=> Anthranilate + Pyruvate + L-Glutamate (R00986, EC 4.1.3.27). Catalysed by anthranilate synthase component II: EWM63_09375.
2. Anthranilate <=> N-(5-Phospho-D-ribosyl)anthranilate. Reaction R01073.
3. N-(5-Phospho-D-ribosyl)anthranilate <=> 1-(2-Carboxyphenylamino)-1-deoxy-D-ribulose 5-phosphate. Reaction R03509.
4. 1-(2-Carboxyphenylamino)-1-deoxy-D-ribulose 5-phosphate <=> Indoleglycerol phosphate. 1-(2-Carboxyphenylamino)-1-deoxy-D-ribulose 5-phosphate <=> Indoleglycerol phosphate + CO2 + H2O (R03508, EC 4.1.1.48). Catalysed by indole-3-glycerol phosphate synthase: trpC (EWM63_09390).
5. Indoleglycerol phosphate <=> L-Tryptophan. Reaction R02722.

Phenylalanine biosynthesis, chorismate => phenylpyruvate => phenylalanine (module M00024, complete in this genome):
1. Chorismate <=> Prephenate (R01715, EC 5.4.99.5). Catalysed by chorismate mutase / prephenate dehydratase: pheA (EWM63_06200).
2. Prephenate <=> Phenylpyruvate. Prephenate <=> Phenylpyruvate + H2O + CO2 (R01373, EC 4.2.1.51). Catalysed by chorismate mutase / prephenate dehydratase: pheA.
3. Phenylpyruvate <=> L-Phenylalanine. L-Phenylalanine + 2-Oxoglutarate <=> Phenylpyruvate + L-Glutamate (R00694, EC 2.6.1.1, 2.6.1.57). Catalysed by aspartate aminotransferase: EWM63_00180; aromatic-amino-acid transaminase: EWM63_20840.

Coenzyme A biosynthesis, pantothenate => CoA (module M00120, complete in this genome):
1. Pantothenate <=> D-4'-Phosphopantothenate. Reaction R03018.
2. D-4'-Phosphopantothenate <=> (R)-4'-Phosphopantothenoyl-L-cysteine. CTP + D-4'-Phosphopantothenate + L-Cysteine <=> CMP + Diphosphate + (R)-4'-Phosphopantothenoyl-L-cysteine (R04231, EC 6.3.2.5). Catalysed by phosphopantothenoylcysteine decarboxylase / phosphopantothenate---cysteine ligase: coaBC (EWM63_18800).
3. (R)-4'-Phosphopantothenoyl-L-cysteine <=> Pantetheine 4'-phosphate. (R)-4'-Phosphopantothenoyl-L-cysteine <=> Pantetheine 4'-phosphate + CO2 (R03269, EC 4.1.1.36). Catalysed by phosphopantothenoylcysteine decarboxylase / phosphopantothenate---cysteine ligase: coaBC.
4. Pantetheine 4'-phosphate <=> Dephospho-CoA. ATP + Pantetheine 4'-phosphate <=> Diphosphate + Dephospho-CoA (R03035, EC 2.7.7.3). Catalysed by pantetheine-phosphate adenylyltransferase: EWM63_12875.
5. Dephospho-CoA <=> CoA. Reaction R00130.

Catechol ortho-cleavage, catechol => 3-oxoadipate (module M00568, complete in this genome):
1. Catechol <=> cis,cis-Muconate. Catechol + Oxygen <=> cis,cis-Muconate (R00817, EC 1.13.11.1). Catalysed by catechol 1,2-dioxygenase: catA (EWM63_01290).
2. cis,cis-Muconate <=> (S)-5-Oxo-2,5-dihydrofuran-2-acetate (R06989, EC 5.5.1.1). Catalysed by muconate cycloisomerase: EWM63_01280.
3. (S)-5-Oxo-2,5-dihydrofuran-2-acetate <=> 2-Oxo-2,3-dihydrofuran-5-acetate (R06990, EC 5.3.3.4). Catalysed by muconolactone D-isomerase: catC (EWM63_01285).
4. 2-Oxo-2,3-dihydrofuran-5-acetate <=> 3-Oxoadipate. Reaction R02991.

Leucine biosynthesis, 2-oxoisovalerate => 2-oxoisocaproate (module M00432, complete in this genome):
1. 3-Methyl-2-oxobutanoic acid + Acetyl-CoA <=> alpha-Isopropylmalate. Reaction R01213.
